A KEGG organism pathway
Organism: Streptococcus pneumoniae INV104 (serotype 1) (Prokaryotes > Bacteria > Bacilli > Streptococcus)
Derived from the reference map by orthology, which does not show that the pathway is active here.

Genes
- cysE (INV104_04910): serine acetyltransferase [K00640; EC 2.3.1.30]

The pathway described above: Exopolysaccharide biosynthesis - Streptococcus pneumoniae INV104 (serotype 1)
KEGG pathway sni00543
Class: Metabolism > Glycan biosynthesis and metabolism
